A KEGG organism pathway
Organism: Mycobacterium tuberculosis variant bovis BCG Mexico (Prokaryotes > Bacteria > Actinomycetota > Mycobacterium)
Genes are placed on KEGG's reference pathway by orthology. The organism may not use every step.

Reactions:
  Propenoyl-CoA <=> 3-Hydroxypropionyl-CoA. 3-Hydroxypropionyl-CoA <=> Propenoyl-CoA + H2O (R03045, EC 4.2.1.17). Catalysed by enoyl-CoA hydratase: echA8 (BCGMEX_1100c), echA12 (BCGMEX_1505), echA14 (BCGMEX_2495), echA17 (BCGMEX_3060c); 3-hydroxyacyl-CoA dehydrogenase / enoyl-CoA hydratase / 3-hydroxybutyryl-CoA epimerase: fadB (BCGMEX_0883).
  3-Oxopropanoate => Acetyl-CoA. 3-Oxopropanoate + CoA + NAD+ <=> Acetyl-CoA + CO2 + NADH + H+ (R00705, EC 1.2.1.18, 1.2.1.27). Catalysed by malonate-semialdehyde dehydrogenase (acetylating) / methylmalonate-semialdehyde dehydrogenase: mmsA (BCGMEX_0775c).
  3-Oxopropanoate => Acetyl-CoA. 3-Oxopropanoate + CoA + NADP+ <=> Acetyl-CoA + CO2 + NADPH + H+ (R00706, EC 1.2.1.18). Catalysed by malonate-semialdehyde dehydrogenase (acetylating) / methylmalonate-semialdehyde dehydrogenase: mmsA.
  beta-Alanine <=> 3-Oxopropanoate. beta-Alanine + 2-Oxoglutarate <=> 3-Oxopropanoate + L-Glutamate (R00908, EC 2.6.1.19). Catalysed by 4-aminobutyrate aminotransferase / (S)-3-amino-2-methylpropionate transaminase / 5-aminovalerate transaminase: gabT (BCGMEX_2605).
  beta-Alanine => Pantothenate. ATP + (R)-Pantoate + beta-Alanine <=> AMP + Diphosphate + Pantothenate (R02473, EC 6.3.2.1). Catalysed by pantoate--beta-alanine ligase: panC (BCGMEX_3664c).
  L-Aspartate => beta-Alanine. L-Aspartate <=> beta-Alanine + CO2 (R00489, EC 4.1.1.11, 4.1.1.15). Catalysed by aspartate 1-decarboxylase: panD (BCGMEX_3663c); glutamate decarboxylase: gadB (BCGMEX_3496c).
  3-Aminopropanal => beta-Alanine. 3-Aminopropanal + NAD+ + H2O <=> beta-Alanine + NADH + H+ (R00904, EC 1.2.1.3). Catalysed by aldehyde dehydrogenase (NAD+): BCGMEX_0153, BCGMEX_0228c, aldA (BCGMEX_0791).
  4-Aminobutyraldehyde => 4-Aminobutanoate. 4-Aminobutyraldehyde + NAD+ + H2O <=> 4-Aminobutanoate + NADH + H+ (R02549, EC 1.2.1.3). Catalysed by aldehyde dehydrogenase (NAD+): BCGMEX_0153, BCGMEX_0228c, aldA.

Compounds on the reference map, across all species:
Acetyl-CoA; L-Aspartate; Malonyl-CoA; beta-Alanine; Propanoyl-CoA; Uracil; L-Histidine; 3-Oxopropanoate; Spermidine; 4-Aminobutanoate; Malonate; Carnosine; 5,6-Dihydrouracil; 4-Aminobutyraldehyde; Spermine; Propynoate; Pantothenate; Propenoyl-CoA; 1,3-Diaminopropane; 3-Hydroxypropanoate; N-Acetyl-beta-alanine; beta-Alanyl-N(pi)-methyl-L-histidine; beta-Alanyl-CoA; 3-Ureidopropionate; D-4'-Phosphopantothenate; Quinolinate; beta-Alanyl-L-arginine; beta-Alanyl-L-lysine; 3-Aminopropanal; 3-Hydroxypropionyl-CoA; beta-Nitropropanoate; 3-Aminopropiononitrile

The pathway described above: beta-Alanine metabolism - Mycobacterium tuberculosis variant bovis BCG Mexico
KEGG pathway mbm00410
Class: Metabolism > Metabolism of other amino acids

Related pathways:
  Fatty acid biosynthesis; Pyrimidine metabolism; Alanine, aspartate and glutamate metabolism; Arginine and proline metabolism; Cyanoamino acid metabolism; Propanoate metabolism; Pantothenate and CoA biosynthesis
